A KEGG organism pathway
Organism: Alcaligenes faecalis JQ135 (Prokaryotes > Bacteria > Betaproteobacteria > Alcaligenes) (part 3 of 3)
The steps and any description are KEGG's general ones. This genome's genes are matched to them by orthology.

[Further reactions]
* D-Fructose 1-phosphate <=> Glycerone phosphate. D-Fructose 1-phosphate <=> Glycerone phosphate + D-Glyceraldehyde (R02568, EC 4.1.2.13). Catalysed by fructose-bisphosphate aldolase, class II: AFA_03425.
* D-Glucose 1-phosphate <=> alpha-D-Glucose 6-phosphate (R00959, EC 5.4.2.2). Catalysed by phosphomannomutase / phosphoglucomutase: AFA_02745.
* Butanal <=> Butanoyl-CoA. Butanal + CoA + NAD+ <=> Butanoyl-CoA + NADH + H+ (R01172, EC 1.2.1.10). Catalysed by acetaldehyde dehydrogenase (acetylating): AFA_06560; acetaldehyde dehydrogenase: AFA_13955.
* Benzoyl phosphate <=> Benzoate. Benzoyl phosphate + H2O <=> Benzoate + Orthophosphate (R01421, EC 3.6.1.7). Catalysed by acylphosphatase: AFA_01015.
* Pyridoxamine <=> Pyridoxal. Pyridoxamine + H2O + Oxygen <=> Pyridoxal + Ammonia + Hydrogen peroxide (R01710, EC 1.4.3.5). Catalysed by pyridoxamine 5'-phosphate oxidase: pdxH (AFA_03495).
* Pyridoxine <=> Pyridoxal. Pyridoxine + Oxygen <=> Pyridoxal + Hydrogen peroxide (R01711, EC 1.4.3.5). Catalysed by pyridoxamine 5'-phosphate oxidase: pdxH.
* L-Homoserine <=> O-Phospho-L-homoserine. ATP + L-Homoserine <=> ADP + O-Phospho-L-homoserine (R01771, EC 2.7.1.39). Catalysed by homoserine kinase type II: AFA_10880.
* O-Phospho-L-homoserine <=> L-Threonine. O-Phospho-L-homoserine + H2O <=> L-Threonine + Orthophosphate (R01466, EC 4.2.3.1). Catalysed by threonine synthase: AFA_05260.
* L-Homoserine <=> L-Aspartate 4-semialdehyde. L-Homoserine + NAD+ <=> L-Aspartate 4-semialdehyde + NADH + H+ (R01773, EC 1.1.1.3). Catalysed by homoserine dehydrogenase: AFA_05255.
* L-Homoserine <=> L-Aspartate 4-semialdehyde. L-Homoserine + NADP+ <=> L-Aspartate 4-semialdehyde + NADPH + H+ (R01775, EC 1.1.1.3). Catalysed by homoserine dehydrogenase: AFA_05255.
* L-Homoserine <=> O-Succinyl-L-homoserine. Succinyl-CoA + L-Homoserine <=> CoA + O-Succinyl-L-homoserine (R01777, EC 2.3.1.46). Catalysed by homoserine O-acetyltransferase/O-succinyltransferase: AFA_01830.
* L-Rhamnonate <=> 2-Dehydro-3-deoxy-L-rhamnonate. L-Rhamnonate <=> 2-Dehydro-3-deoxy-L-rhamnonate + H2O (R03774, EC 4.2.1.90). Catalysed by L-rhamnonate dehydratase: AFA_02330.
* N-Succinyl-LL-2,6-diaminoheptanedioate <=> LL-2,6-Diaminoheptanedioate. N-Succinyl-LL-2,6-diaminoheptanedioate + H2O <=> Succinate + LL-2,6-Diaminoheptanedioate (R02734, EC 3.5.1.18). Catalysed by succinyl-diaminopimelate desuccinylase: AFA_07575.
* LL-2,6-Diaminoheptanedioate <=> meso-2,6-Diaminoheptanedioate (R02735, EC 5.1.1.7). Catalysed by diaminopimelate epimerase: AFA_02005.
* meso-2,6-Diaminoheptanedioate <=> L-Lysine. meso-2,6-Diaminoheptanedioate <=> L-Lysine + CO2 (R00451, EC 4.1.1.20). Catalysed by diaminopimelate decarboxylase: lysA (AFA_17915).
* 4-Hydroxy-3-methoxy-benzaldehyde <=> Vanillate. 4-Hydroxy-3-methoxy-benzaldehyde + NAD+ + H2O <=> Vanillate + NADH + H+ (R05699, EC 1.2.1.67). Catalysed by vanillin dehydrogenase: AFA_05560.
* L-Fuculose 1-phosphate <=> (S)-Lactaldehyde + Glycerone phosphate. L-Fuculose 1-phosphate <=> Glycerone phosphate + (S)-Lactaldehyde (R02262, EC 4.1.2.17). Catalysed by L-fuculose-phosphate aldolase: AFA_02515, AFA_16875.
* 3-Hydroxy-3-(4-methylpent-3-en-1-yl)glutaryl-CoA <=> 7-Methyl-3-oxo-6-octenoyl-CoA. 3-Hydroxy-3-(4-methylpent-3-en-1-yl)glutaryl-CoA <=> 7-Methyl-3-oxo-6-octenoyl-CoA + Acetate (R08090, EC 4.1.3.4). Catalysed by hydroxymethylglutaryl-CoA lyase: AFA_00780, AFA_01130.
* 7-Methyl-3-oxo-6-octenoyl-CoA <=> 5-Methylhex-4-enoyl-CoA + Acetyl-CoA. 7-Methyl-3-oxo-6-octenoyl-CoA + CoA <=> 5-Methylhex-4-enoyl-CoA + Acetyl-CoA (R08091, EC 2.3.1.16). Catalysed by acetyl-CoA acyltransferase: AFA_17080.
* (2E)-5-Methylhexa-2,4-dienoyl-CoA <=> 3-Hydroxy-5-methylhex-4-enoyl-CoA. (2E)-5-Methylhexa-2,4-dienoyl-CoA + H2O <=> 3-Hydroxy-5-methylhex-4-enoyl-CoA (R08093, EC 4.2.1.17). Catalysed by enoyl-CoA hydratase: AFA_16650; 3-hydroxyacyl-CoA dehydrogenase / enoyl-CoA hydratase / 3-hydroxybutyryl-CoA epimerase: AFA_18165.
* 3-Hydroxy-5-methylhex-4-enoyl-CoA <=> 5-Methyl-3-oxo-4-hexenoyl-CoA. 3-Hydroxy-5-methylhex-4-enoyl-CoA + NAD+ <=> 5-Methyl-3-oxo-4-hexenoyl-CoA + NADH + H+ (R08094, EC 1.1.1.35). Catalysed by 3-hydroxyacyl-CoA dehydrogenase / enoyl-CoA hydratase / 3-hydroxybutyryl-CoA epimerase: AFA_18165.
* 5-Methyl-3-oxo-4-hexenoyl-CoA <=> 3-Methylcrotonyl-CoA. 5-Methyl-3-oxo-4-hexenoyl-CoA + CoA <=> 3-Methylcrotonyl-CoA + Acetyl-CoA (R08095, EC 2.3.1.16). Catalysed by acetyl-CoA acyltransferase: AFA_17080.
* O-Phospho-L-serine <=> 3-Phosphonooxypyruvate. O-Phospho-L-serine + 2-Oxoglutarate <=> 3-Phosphonooxypyruvate + L-Glutamate (R04173, EC 2.6.1.52). Catalysed by phosphoserine aminotransferase: AFA_12000, AFA_14075.
* 2,3,4,5-Tetrahydrodipicolinate <=> (2S,4S)-4-Hydroxy-2,3,4,5-tetrahydrodipicolinate. 2,3,4,5-Tetrahydrodipicolinate + NAD+ + H2O <=> (2S,4S)-4-Hydroxy-2,3,4,5-tetrahydrodipicolinate + NADH + H+ (R04198, EC 1.17.1.8). Catalysed by 4-hydroxy-tetrahydrodipicolinate reductase: AFA_13800.
* 2,3,4,5-Tetrahydrodipicolinate <=> (2S,4S)-4-Hydroxy-2,3,4,5-tetrahydrodipicolinate. 2,3,4,5-Tetrahydrodipicolinate + NADP+ + H2O <=> (2S,4S)-4-Hydroxy-2,3,4,5-tetrahydrodipicolinate + NADPH + H+ (R04199, EC 1.17.1.8). Catalysed by 4-hydroxy-tetrahydrodipicolinate reductase: AFA_13800.
* 3-Chloro-cis,cis-muconate <=> Protoanemonin. 3-Chloro-cis,cis-muconate <=> Protoanemonin + Hydrochloric acid + CO2 (R05390, EC 5.5.1.1). Catalysed by muconate cycloisomerase: AFA_08245.
* Protoanemonin <=> cis-Acetylacrylate. Protoanemonin + H2O <=> cis-Acetylacrylate (R05510, EC 3.1.1.45). Catalysed by carboxymethylenebutenolidase: AFA_11405.
* 2-Hydroxy-2-hydropyrone-4,6-dicarboxylate <=> 2-Pyrone-4,6-dicarboxylate. 2-Hydroxy-2-hydropyrone-4,6-dicarboxylate + NAD+ <=> 2-Pyrone-4,6-dicarboxylate + NADH + H+ (R04278, EC 1.1.1.312). Catalysed by 2-hydroxy-4-carboxymuconate semialdehyde hemiacetal dehydrogenase: AFA_05510.
* 2-Pyrone-4,6-dicarboxylate <=> (1E)-4-Oxobut-1-ene-1,2,4-tricarboxylate. 2-Pyrone-4,6-dicarboxylate + H2O <=> (1E)-4-Oxobut-1-ene-1,2,4-tricarboxylate (R04277, EC 3.1.1.57). Catalysed by 2-pyrone-4,6-dicarboxylate lactonase: AFA_05525.
* 2-Hydroxy-2-hydropyrone-4,6-dicarboxylate <=> 2-Pyrone-4,6-dicarboxylate. 2-Hydroxy-2-hydropyrone-4,6-dicarboxylate + NADP+ <=> 2-Pyrone-4,6-dicarboxylate + NADPH + H+ (R04279, EC 1.1.1.312). Catalysed by 2-hydroxy-4-carboxymuconate semialdehyde hemiacetal dehydrogenase: AFA_05510.
* 2,3,4,5-Tetrahydrodipicolinate <=> N-Succinyl-2-L-amino-6-oxoheptanedioate. Succinyl-CoA + 2,3,4,5-Tetrahydrodipicolinate + H2O <=> CoA + N-Succinyl-2-L-amino-6-oxoheptanedioate (R04365, EC 2.3.1.117). Catalysed by 2,3,4,5-tetrahydropyridine-2,6-dicarboxylate N-succinyltransferase: dapD (AFA_07580).
* N-Succinyl-LL-2,6-diaminoheptanedioate <=> N-Succinyl-2-L-amino-6-oxoheptanedioate. N-Succinyl-LL-2,6-diaminoheptanedioate + 2-Oxoglutarate <=> N-Succinyl-2-L-amino-6-oxoheptanedioate + L-Glutamate (R04475, EC 2.6.1.17). Catalysed by acetylornithine/N-succinyldiaminopimelate aminotransferase: AFA_00460.
* 4-Carboxy-4-hydroxy-2-oxoadipate <=> (1E,3E)-4-Hydroxybuta-1,3-diene-1,2,4-tricarboxylate. 4-Carboxy-4-hydroxy-2-oxoadipate <=> (1E)-4-Oxobut-1-ene-1,2,4-tricarboxylate + H2O (R04478, EC 4.2.1.83). Catalysed by 4-oxalmesaconate hydratase: AFA_05535.
* (1E,3E)-4-Hydroxybuta-1,3-diene-1,2,4-tricarboxylate <=> (1E)-4-Oxobut-1-ene-1,2,4-tricarboxylate. (1E)-4-Oxobut-1-ene-1,2,4-tricarboxylate <=> (1E,3E)-4-Hydroxybuta-1,3-diene-1,2,4-tricarboxylate (R07839, EC 5.3.2.8). Catalysed by 4-oxalomesaconate tautomerase: AFA_05545.
* cis-4-Carboxymethylenebut-2-en-4-olide <=> 2-Maleylacetate. cis-4-Carboxymethylenebut-2-en-4-olide + H2O <=> 2-Maleylacetate (R03893, EC 3.1.1.45). Catalysed by carboxymethylenebutenolidase: AFA_11405.
* 3-Sulfocatechol <=> 2-Hydroxymuconate. 3-Sulfocatechol + Oxygen + H2O <=> 2-Hydroxymuconate + Sulfite (R07795, EC 1.13.11.2). Catalysed by catechol 2,3-dioxygenase: AFA_09255.
* Chloroacetaldehyde <=> Chloroacetic acid. Chloroacetaldehyde + NAD+ + H2O <=> Chloroacetic acid + NADH + H+ (R05286, EC 1.2.1.3). Catalysed by aldehyde dehydrogenase (NAD+): AFA_03410.
* 4-Methylmuconolactone <=> 3-Methyl-cis,cis-hexadienedioate (R05300, EC 5.5.1.1). Catalysed by muconate cycloisomerase: AFA_08245.
* trans-3-Chloro-2-propene-1-ol <=> trans-3-Chloroallyl aldehyde. trans-3-Chloro-2-propene-1-ol + NAD+ <=> trans-3-Chloroallyl aldehyde + NADH + H+ (R05233, EC 1.1.1.1). Catalysed by S-(hydroxymethyl)glutathione dehydrogenase / alcohol dehydrogenase: AFA_17610; alcohol dehydrogenase: AFA_04765.
* trans-3-Chloroallyl aldehyde <=> trans-3-Chloroacrylic acid. trans-3-Chloroallyl aldehyde + H2O <=> trans-3-Chloroacrylic acid + 2 H+ (R05237, EC 1.2.1.3). Catalysed by aldehyde dehydrogenase (NAD+): AFA_03410.
* cis-3-Chloro-2-propene-1-ol <=> cis-3-Chloroallyl aldehyde. cis-3-Chloro-2-propene-1-ol + NAD+ <=> cis-3-Chloroallyl aldehyde + NADH + H+ (R05234, EC 1.1.1.1). Catalysed by S-(hydroxymethyl)glutathione dehydrogenase / alcohol dehydrogenase: AFA_17610; alcohol dehydrogenase: AFA_04765.
* cis-3-Chloroallyl aldehyde <=> cis-3-Chloroacrylic acid. cis-3-Chloroallyl aldehyde + H2O <=> cis-3-Chloroacrylic acid + 2 H+ (R05238, EC 1.2.1.3). Catalysed by aldehyde dehydrogenase (NAD+): AFA_03410.
* Fluorene <=> Fluoren-9-ol. Fluorene + Oxygen + NADH + H+ <=> Fluoren-9-ol + NAD+ + H2O (R05422, EC 1.14.12.12, 1.14.12.-). Catalysed by naphthalene 1,2-dioxygenase ferredoxin reductase component: AFA_02200.
* Fluorene <=> (+)-(3S,4R)-cis-3,4-Dihydroxy-3,4-dihydrofluorene. Fluorene + Oxygen + NADH + H+ <=> (+)-(3S,4R)-cis-3,4-Dihydroxy-3,4-dihydrofluorene + NAD+ (R05423, EC 1.14.12.12). Catalysed by naphthalene 1,2-dioxygenase ferredoxin reductase component: AFA_02200.
* Ethylbenzene <=> Styrene. Ethylbenzene <=> Styrene + 2 H+ (R05424, EC 1.14.12.12). Catalysed by naphthalene 1,2-dioxygenase ferredoxin reductase component: AFA_02200.
* 3-Vinylcatechol <=> 2-Hydroxy-6-oxoocta-2,4,7-trienoate. 3-Vinylcatechol + Oxygen <=> 2-Hydroxy-6-oxoocta-2,4,7-trienoate (R05404, EC 1.13.11.2). Catalysed by catechol 2,3-dioxygenase: AFA_09255.
* Phenylacetaldehyde <=> Phenylacetic acid. Phenylacetaldehyde + NAD+ + H2O <=> Phenylacetic acid + NADH + H+ (R02536, EC 1.2.1.39). Catalysed by phenylacetaldehyde dehydrogenase: AFA_01695.
* Ethylbenzene <=> (S)-1-Phenylethanol. Ethylbenzene + Oxygen + NADH + H+ <=> (S)-1-Phenylethanol + NAD+ + H2O (R05425, EC 1.14.12.12). Catalysed by naphthalene 1,2-dioxygenase ferredoxin reductase component: AFA_02200.
* Acetophenone <=> 2-Hydroxyacetophenone. 2 Acetophenone + Oxygen <=> 2 2-Hydroxyacetophenone (R05427, EC 1.14.12.12). Catalysed by naphthalene 1,2-dioxygenase ferredoxin reductase component: AFA_02200.
* Benzoylacetyl-CoA <=> Benzoyl-CoA. Benzoylacetyl-CoA + CoA <=> Benzoyl-CoA + Acetyl-CoA (R05506, EC 2.3.1.16). Catalysed by acetyl-CoA acyltransferase: AFA_17080.
* (S)-1-Phenylethanol <=> Acetophenone. (S)-1-Phenylethanol + Oxygen + NADH + H+ <=> Acetophenone + NAD+ + 2 H2O (R05426, EC 1.14.12.12). Catalysed by naphthalene 1,2-dioxygenase ferredoxin reductase component: AFA_02200.
* 3-(2,3-Dihydroxyphenyl)propanoate <=> 2-Hydroxy-6-oxonona-2,4-diene-1,9-dioate. 3-(2,3-Dihydroxyphenyl)propanoate + Oxygen <=> 2-Hydroxy-6-oxonona-2,4-diene-1,9-dioate (R04376, EC 1.13.11.16). Catalysed by 2,3-dihydroxyphenylpropionate 1,2-dioxygenase: mhpB.
* 3-(3-Hydroxyphenyl)propanoic acid <=> 3-(2,3-Dihydroxyphenyl)propanoate. 3-(3-Hydroxyphenyl)propanoic acid + Oxygen + NADH + H+ <=> 3-(2,3-Dihydroxyphenyl)propanoate + H2O + NAD+ (R06786, EC 1.14.13.127). Catalysed by 3-(3-hydroxy-phenyl)propionate hydroxylase: AFA_02775.
* Phenylpropanoate <=> cis-3-(Carboxy-ethyl)-3,5-cyclo-hexadiene-1,2-diol. Phenylpropanoate + Oxygen + NADH + H+ <=> cis-3-(Carboxy-ethyl)-3,5-cyclo-hexadiene-1,2-diol + NAD+ (R06782, EC 1.14.12.19). Catalysed by 3-phenylpropionate/trans-cinnamate dioxygenase ferredoxin reductase component: AFA_13935, picB2; 3-phenylpropionate/trans-cinnamate dioxygenase subunit alpha: AFA_13915; 3-phenylpropionate/trans-cinnamate dioxygenase subunit beta: AFA_13920; 3-phenylpropionate/trans-cinnamate dioxygenase ferredoxin component: AFA_13925, picB1.
* cis-3-(Carboxy-ethyl)-3,5-cyclo-hexadiene-1,2-diol <=> 3-(2,3-Dihydroxyphenyl)propanoate. cis-3-(Carboxy-ethyl)-3,5-cyclo-hexadiene-1,2-diol + NAD+ <=> 3-(2,3-Dihydroxyphenyl)propanoate + NADH + H+ (R06784, EC 1.3.1.87). Catalysed by 2,3-dihydroxy-2,3-dihydrophenylpropionate dehydrogenase: AFA_13930.
* 4-Chlorocatechol <=> 3-Chloro-cis,cis-muconate. 4-Chlorocatechol + Oxygen <=> 3-Chloro-cis,cis-muconate (R04258, EC 1.13.11.1). Catalysed by catechol 1,2-dioxygenase: catA.
* 4-Chlorocatechol <=> 5-Chloro-2-hydroxymuconic semialdehyde. 4-Chlorocatechol + Oxygen <=> 5-Chloro-2-hydroxymuconic semialdehyde (R05406, EC 1.13.11.2). Catalysed by catechol 2,3-dioxygenase: AFA_09255.
* cis-2-Chloro-4-carboxymethylenebut-2-en-1,4-olide <=> 2-Chloromaleylacetate. cis-2-Chloro-4-carboxymethylenebut-2-en-1,4-olide + H2O <=> 2-Chloromaleylacetate (R05511, EC 3.1.1.45). Catalysed by carboxymethylenebutenolidase: AFA_11405.
* trans-4-Carboxymethylenebut-2-en-4-olide <=> 2-Maleylacetate. trans-4-Carboxymethylenebut-2-en-4-olide + H2O <=> 2-Maleylacetate (R06838, EC 3.1.1.45). Catalysed by carboxymethylenebutenolidase: AFA_11405.
* Biuret <=> Urea-1-carboxylate. Biuret + H2O <=> Urea-1-carboxylate + Ammonia (R05563, EC 3.5.1.84). Catalysed by biuret amidohydrolase: AFA_06545.
* 2,5-Dichloro-carboxymethylenebut-2-en-4-olide <=> 2,5-Dichloro-4-oxohex-2-enedioate. 2,5-Dichloro-carboxymethylenebut-2-en-4-olide + H2O <=> 2,5-Dichloro-4-oxohex-2-enedioate (R06835, EC 3.1.1.45). Catalysed by carboxymethylenebutenolidase: AFA_11405.
* 4-Hydroxyphenacyl alcohol <=> 4-Hydroxybenzoate. 4-Hydroxyphenacyl alcohol + Oxygen <=> 4-Hydroxybenzoate + Formate (R01305, EC 1.13.11.41). Catalysed by 2,4'-dihydroxyacetophenone dioxygenase: AFA_00545.
* 1-Methylnaphthalene <=> cis-1,2-Dihydroxy-1,2-dihydro-8-methylnaphthalene. 1-Methylnaphthalene + Oxygen + NADH + H+ <=> cis-1,2-Dihydroxy-1,2-dihydro-8-methylnaphthalene + NAD+ (R06909, EC 1.14.12.12). Catalysed by naphthalene 1,2-dioxygenase ferredoxin reductase component: AFA_02200.
* 1-Hydroxymethylnaphthalene <=> 1-Naphthaldehyde. 1-Hydroxymethylnaphthalene + NAD+ <=> 1-Naphthaldehyde + NADH + H+ (R06917, EC 1.1.1.1). Catalysed by S-(hydroxymethyl)glutathione dehydrogenase / alcohol dehydrogenase: AFA_17610; alcohol dehydrogenase: AFA_04765.
* (2-Naphthyl)methanol <=> 2-Naphthaldehyde. (2-Naphthyl)methanol + NAD+ <=> 2-Naphthaldehyde + NADH + H+ (R06927, EC 1.1.1.1). Catalysed by S-(hydroxymethyl)glutathione dehydrogenase / alcohol dehydrogenase: AFA_17610; alcohol dehydrogenase: AFA_04765.
* (2-Naphthyl)methanol <=> cis-1,2-Dihydroxy-1,2-dihydro-7-hydroxymethylnaphthalene. (2-Naphthyl)methanol + Oxygen + NADH + H+ <=> cis-1,2-Dihydroxy-1,2-dihydro-7-hydroxymethylnaphthalene + NAD+ (R06930, EC 1.14.12.12). Catalysed by naphthalene 1,2-dioxygenase ferredoxin reductase component: AFA_02200.
* 2-Methylnaphthalene <=> cis-1,2-Dihydroxy-1,2-dihydro-7-methylnaphthalene. 2-Methylnaphthalene + Oxygen + NADH + H+ <=> cis-1,2-Dihydroxy-1,2-dihydro-7-methylnaphthalene + NAD+ (R06937, EC 1.14.12.12). Catalysed by naphthalene 1,2-dioxygenase ferredoxin reductase component: AFA_02200.
* 2-Phenylacetamide <=> Phenylacetic acid. 2-Phenylacetamide + H2O <=> Phenylacetic acid + Ammonia (R02540, EC 3.5.1.4). Catalysed by amidase: AFA_10145.
* Phenylacetonitrile <=> Phenylacetic acid. Phenylacetonitrile + 2 H2O <=> Phenylacetic acid + Ammonia (R07855, EC 3.5.5.1). Catalysed by nitrilase: AFA_00285, AFA_16785.
* Anthracene <=> Anthracene-cis-1,2-dihydrodiol. Anthracene + Oxygen + NADH + H+ <=> Anthracene-cis-1,2-dihydrodiol + NAD+ (R07704, EC 1.14.12.12). Catalysed by naphthalene 1,2-dioxygenase ferredoxin reductase component: AFA_02200.
* Nitrobenzene <=> Catechol. Nitrobenzene + Oxygen + NADH + H+ <=> Catechol + Nitrite + NAD+ (R07706, EC 1.14.12.23). Catalysed by naphthalene 1,2-dioxygenase ferredoxin reductase component: AFA_02200.
* Benzonitrile <=> Benzoate. Benzonitrile + 2 H2O <=> Benzoate + Ammonia (R05591, EC 3.5.5.1). Catalysed by nitrilase: AFA_00285, AFA_16785.
* Benzamide <=> Benzoate. Benzamide + H2O <=> Benzoate + Ammonia (R05590, EC 3.5.1.4). Catalysed by amidase: AFA_10145.
* Trinitrotoluene <=> 4-Hydroxylamino-2,6-dinitrotoluene. Trinitrotoluene + 2 NADPH + 2 H+ <=> 4-Hydroxylamino-2,6-dinitrotoluene + 2 NADP+ + H2O (R08014, EC 1.-.-.-). Catalysed by N-ethylmaleimide reductase: AFA_15325.
* Trinitrotoluene <=> 4-Hydroxylamino-2,6-dinitrotoluene. Trinitrotoluene + 2 NADH + 2 H+ <=> 4-Hydroxylamino-2,6-dinitrotoluene + 2 NAD+ + H2O (R08017, EC 1.-.-.-). Catalysed by N-ethylmaleimide reductase: AFA_15325.
* Trinitrotoluene <=> 2-Hydroxylamino-4,6-dinitrotoluene. Trinitrotoluene + 2 NADH + 2 H+ <=> 2-Hydroxylamino-4,6-dinitrotoluene + 2 NAD+ + H2O (R08042, EC 1.-.-.-). Catalysed by N-ethylmaleimide reductase: AFA_15325.
* 2-Fluorobenzoate <=> 2-Fluorocyclohexadiene-cis,cis-1,2-diol-1-carboxylate. 2-Fluorobenzoate + NADH + H+ + Oxygen <=> 2-Fluorocyclohexadiene-cis,cis-1,2-diol-1-carboxylate + NAD+ (R08100, EC 1.14.12.10). Catalysed by benzoate/toluate 1,2-dioxygenase subunit alpha: AFA_08560; benzoate/toluate 1,2-dioxygenase subunit beta: AFA_06540, benB; benzoate/toluate 1,2-dioxygenase reductase component: AFA_08570.
* 2-Fluorobenzoate <=> 6-Fluorocyclohexadiene-cis,cis-1,2-diol-1-carboxylate. 2-Fluorobenzoate + NADH + H+ + Oxygen <=> 6-Fluorocyclohexadiene-cis,cis-1,2-diol-1-carboxylate + NAD+ (R08101, EC 1.14.12.10). Catalysed by benzoate/toluate 1,2-dioxygenase subunit alpha: AFA_08560; benzoate/toluate 1,2-dioxygenase subunit beta: AFA_06540, benB; benzoate/toluate 1,2-dioxygenase reductase component: AFA_08570.
* 3-Fluorocatechol <=> 2-Fluoro-cis,cis-muconate. 3-Fluorocatechol + Oxygen <=> 2-Fluoro-cis,cis-muconate (R08114, EC 1.13.11.1). Catalysed by catechol 1,2-dioxygenase: catA.
* 5-Fluoromuconolactone <=> 2-Maleylacetate. 5-Fluoromuconolactone + H2O <=> 2-Maleylacetate + Hydrofluoric acid (R08120, EC 3.1.1.45). Catalysed by carboxymethylenebutenolidase: AFA_11405.
* 4-Fluorocatechol <=> 3-Fluoro-cis,cis-muconate. 4-Fluorocatechol + Oxygen <=> 3-Fluoro-cis,cis-muconate (R08115, EC 1.13.11.1). Catalysed by catechol 1,2-dioxygenase: catA.
* 3-Fluoro-cis,cis-muconate <=> 4-Fluoromuconolactone (R08116, EC 5.5.1.1). Catalysed by muconate cycloisomerase: AFA_08245.
* 4-Fluoromuconolactone <=> 2-Maleylacetate. 4-Fluoromuconolactone + H2O <=> 2-Maleylacetate + Hydrofluoric acid (R08121, EC 3.1.1.45). Catalysed by carboxymethylenebutenolidase: AFA_11405.
* 3-Fluorobenzoate <=> 3-Fluorocyclohexadiene-cis,cis-1,2-diol-1-carboxylate. 3-Fluorobenzoate + NADH + Oxygen + H+ <=> 3-Fluorocyclohexadiene-cis,cis-1,2-diol-1-carboxylate + NAD+ (R08108, EC 1.14.12.10). Catalysed by benzoate/toluate 1,2-dioxygenase subunit alpha: AFA_08560; benzoate/toluate 1,2-dioxygenase subunit beta: AFA_06540, benB; benzoate/toluate 1,2-dioxygenase reductase component: AFA_08570.
* 3-Fluorocyclohexadiene-cis,cis-1,2-diol-1-carboxylate <=> 3-Fluorocatechol. 3-Fluorocyclohexadiene-cis,cis-1,2-diol-1-carboxylate + NAD+ <=> 3-Fluorocatechol + NADH + CO2 + H+ (R08111, EC 1.3.1.25). Catalysed by dihydroxycyclohexadiene carboxylate dehydrogenase: benD.
* 3-Fluorobenzoate <=> 5-Fluorocyclohexadiene-cis,cis-1,2-diol-1-carboxylate. 3-Fluorobenzoate + NADH + H+ + Oxygen <=> 5-Fluorocyclohexadiene-cis,cis-1,2-diol-1-carboxylate + NAD+ (R08109, EC 1.14.12.10). Catalysed by benzoate/toluate 1,2-dioxygenase subunit alpha: AFA_08560; benzoate/toluate 1,2-dioxygenase subunit beta: AFA_06540, benB; benzoate/toluate 1,2-dioxygenase reductase component: AFA_08570.
* 5-Fluorocyclohexadiene-cis,cis-1,2-diol-1-carboxylate <=> 4-Fluorocatechol. 5-Fluorocyclohexadiene-cis,cis-1,2-diol-1-carboxylate + NAD+ <=> 4-Fluorocatechol + NADH + CO2 + H+ (R08112, EC 1.3.1.25). Catalysed by dihydroxycyclohexadiene carboxylate dehydrogenase: benD.
* 4-Fluorobenzoate <=> 4-Fluorocyclohexadiene-cis,cis-1,2-diol-1-carboxylate. 4-Fluorobenzoate + NADH + H+ + Oxygen <=> 4-Fluorocyclohexadiene-cis,cis-1,2-diol-1-carboxylate + NAD+ (R08110, EC 1.14.12.10). Catalysed by benzoate/toluate 1,2-dioxygenase subunit alpha: AFA_08560; benzoate/toluate 1,2-dioxygenase subunit beta: AFA_06540, benB; benzoate/toluate 1,2-dioxygenase reductase component: AFA_08570.
* 4-Fluorocyclohexadiene-cis,cis-1,2-diol-1-carboxylate <=> 4-Fluorocatechol. 4-Fluorocyclohexadiene-cis,cis-1,2-diol-1-carboxylate + NAD+ <=> 4-Fluorocatechol + NADH + CO2 + H+ (R08113, EC 1.3.1.25). Catalysed by dihydroxycyclohexadiene carboxylate dehydrogenase: benD.
* Tetrachlorocatechol <=> Tetrachloro-cis,cis-muconate. Tetrachlorocatechol + Oxygen <=> Tetrachloro-cis,cis-muconate (R09134, EC 1.13.11.1). Catalysed by catechol 1,2-dioxygenase: catA.
* 2,3,5-Trichlorodienelactone <=> 2,3,5-Trichloromaleylacetate. 2,3,5-Trichlorodienelactone + H2O <=> 2,3,5-Trichloromaleylacetate (R09136, EC 3.1.1.45). Catalysed by carboxymethylenebutenolidase: AFA_11405.
* Benzo[a]pyrene <=> Benzo[a]pyrene-cis-9,10-dihydrodiol. Benzo[a]pyrene + Oxygen + NADH + H+ <=> Benzo[a]pyrene-cis-9,10-dihydrodiol + NAD+ (R09159, EC 1.14.12.12). Catalysed by naphthalene 1,2-dioxygenase ferredoxin reductase component: AFA_02200.
* 3-Chloro-2-methyldienelactone <=> 3-Chloro-2-methylmaleylacetate. 3-Chloro-2-methyldienelactone + H2O <=> 3-Chloro-2-methylmaleylacetate (R09220, EC 3.1.1.45). Catalysed by carboxymethylenebutenolidase: AFA_11405.
* 2-Chloro-5-methyl-cis-dienelactone <=> 2-Chloro-5-methylmaleylacetate. 2-Chloro-5-methyl-cis-dienelactone + H2O <=> 2-Chloro-5-methylmaleylacetate (R09222, EC 3.1.1.45). Catalysed by carboxymethylenebutenolidase: AFA_11405.
* 2,4-Dinitrotoluene <=> 4-Methyl-5-nitrocatechol. 2,4-Dinitrotoluene + NADH + Oxygen + H+ <=> 4-Methyl-5-nitrocatechol + NAD+ + Nitrite (R09233, EC 1.14.12.24). Catalysed by naphthalene 1,2-dioxygenase ferredoxin reductase component: AFA_02200.
* 3-O-Methylgallate <=> 2-Pyrone-4,6-dicarboxylate. 3-O-Methylgallate + Oxygen <=> 2-Pyrone-4,6-dicarboxylate + Methanol (R04280, EC 1.13.11.8). Catalysed by protocatechuate 4,5-dioxygenase, alpha chain: ligA; protocatechuate 4,5-dioxygenase, beta chain: AFA_05515.
* Gallate <=> (1E)-4-Oxobut-1-ene-1,2,4-tricarboxylate. Gallate + Oxygen <=> (1E)-4-Oxobut-1-ene-1,2,4-tricarboxylate (R09565, EC 1.13.11.8). Catalysed by protocatechuate 4,5-dioxygenase, alpha chain: ligA; protocatechuate 4,5-dioxygenase, beta chain: AFA_05515.
* 3-O-Methylgallate <=> 4-Carboxy-2-hydroxy-6-methoxy-6-oxohexa-2,4-dienoate. 3-O-Methylgallate + Oxygen <=> 4-Carboxy-2-hydroxy-6-methoxy-6-oxohexa-2,4-dienoate (R09272, EC 1.13.11.8). Catalysed by protocatechuate 4,5-dioxygenase, alpha chain: ligA; protocatechuate 4,5-dioxygenase, beta chain: AFA_05515.
* Methanesulfonic acid <=> Sulfite. Methanesulfonic acid + Reduced FMN + Oxygen <=> FMN + Sulfite + H2O + Formaldehyde (R10206, EC 1.14.14.34, 1.14.14.5). Catalysed by FMN reductase: msuE (AFA_00540); alkanesulfonate monooxygenase: ssuD (AFA_00535).
* 2,4-Dimethylphenol <=> 4-Hydroxy-3-methylbenzaldehyde. 2,4-Dimethylphenol + 4 Oxidized azurin + H2O <=> 4-Hydroxy-3-methylbenzaldehyde + 4 Reduced azurin + 4 H+ (R11194, EC 1.17.9.1). Catalysed by 4-cresol dehydrogenase (hydroxylating) flavoprotein subunit: AFA_05565.
* 2-Aminoethylphosphonate <=> Phosphonoacetaldehyde. 2-Aminoethylphosphonate + Oxygen + H2O <=> Phosphonoacetaldehyde + Ammonia + Hydrogen peroxide (R13389, EC 1.5.3.27). Catalysed by 2-(methylaminoethyl)phosphonate oxidase: AFA_11390.
* 3,24-Dioxocholest-4-en-26-oyl-CoA <=> 3-Oxochol-4-en-24-oyl-CoA. 3,24-Dioxocholest-4-en-26-oyl-CoA + CoA <=> 3-Oxochol-4-en-24-oyl-CoA + Propanoyl-CoA (R13467, EC 2.3.1.16). Catalysed by acetyl-CoA acyltransferase: AFA_17080.
* 3,22-Dioxochol-4-en-24-oyl-CoA <=> 3-Oxopregnene-20-carboxyl-CoA. 3,22-Dioxochol-4-en-24-oyl-CoA + CoA <=> 3-Oxopregnene-20-carboxyl-CoA + Acetyl-CoA (R13471, EC 2.3.1.16). Catalysed by acetyl-CoA acyltransferase: AFA_17080.
* 3-[(3aS,4S,5R,7aS)-5-Hydroxy-7a-methyl-1-oxooctahydro-1H-inden-4-yl]-3-oxopropanoyl-CoA <=> (3aS,4S,5R,7aS)-5-Hydroxy-7a-methyl-1-oxooctahydro-1H-indene-4-carboxyl-CoA + Acetyl-CoA. 3-[(3aS,4S,5R,7aS)-5-Hydroxy-7a-methyl-1-oxooctahydro-1H-inden-4-yl]-3-oxopropanoyl-CoA + CoA <=> (3aS,4S,5R,7aS)-5-Hydroxy-7a-methyl-1-oxooctahydro-1H-indene-4-carboxyl-CoA + Acetyl-CoA (R13479, EC 2.3.1.16). Catalysed by acetyl-CoA acyltransferase: AFA_17080.
* 9-Carboxy-6-methyl-3,7-dioxononanoyl-CoA <=> 7-Carboxy-4-methyl-5-oxoheptanoyl-CoA. 9-Carboxy-6-methyl-3,7-dioxononanoyl-CoA + CoA <=> 7-Carboxy-4-methyl-5-oxoheptanoyl-CoA + Acetyl-CoA (R13483, EC 2.3.1.16). Catalysed by acetyl-CoA acyltransferase: AFA_17080.

[Other genes on the map]
* AFA_15960: p-hydroxycinnamoyl CoA hydratase/lyase [K18383; EC 4.1.2.61]

Name of this pathway: Microbial metabolism in diverse environments - Alcaligenes faecalis JQ135
KEGG pathway afq01120

[Modules complete in this genome]
* Ectoine biosynthesis, aspartate => ectoine (M00033)
* Pentose phosphate pathway, non-oxidative phase, fructose-6P => ribose-5P (M00007)
* Trans-cinnamate degradation, trans-cinnamate => acetyl-CoA (M00545)
* Benzene degradation, benzene => catechol (M00548)
* Benzoate degradation, benzoate => catechol / methylbenzoate => methylcatechol (M00551)
* Nicotinate degradation, nicotinate => fumarate (M00622)
* Catechol ortho-cleavage, catechol => 3-oxoadipate (M00568)
* Phosphate acetyltransferase-acetate kinase pathway, acetyl-CoA => acetate (M00579)
* CAM (Crassulacean acid metabolism), dark (M00168)
* Sulfide oxidation, sulfide => sulfur (M00985)
